Synthesis and degradation of ketone bodies in Bacillus cereus NC7401
Subsystem of Path2Models BMID000000140263, a genome-scale metabolic model of Bacillus cereus NC7401. It holds 3 reactions and 5 genes.
The model assigns no subsystems; reactions are grouped by the KEGG pathway of their KEGG reaction, so a group may be only a fragment of its pathway. Arrows are two-way because the pipeline did not curate directions.

- CoA + acetoacetyl-CoA(4-) ⇌ 2 acetyl-CoA(4-) in the intracellular. Acetyl-CoA:acetyl-CoA C-acetyltransferase (EC 2.3.1.16, 2.3.1.9), encoded by BCN_3441 or BCN_3930 or BCN_5274. KEGG R00238.
- acetoacetate + acetyl-CoA(4-) ⇌ (3S)-3-hydroxy-3-methylglutaryl-CoA(5-) in the intracellular. (S)-3-hydroxy-3-methylglutaryl-CoA acetoacetate-lyase (acetyl-CoA-forming) (EC 4.1.3.4), encoded by BCN_2423. KEGG R01360.
- (R)-3-hydroxybutanoate + NAD(+) ⇌ H(+) + NADH(2-) + acetoacetate in the intracellular. (R)-3-Hydroxybutanoate:NAD+ oxidoreductase (EC 1.1.1.30), encoded by BCN_3938. KEGG R01361.